A KEGG organism pathway
Organism: Rhodoferax sp. AJA081-3 (Prokaryotes > Bacteria > Betaproteobacteria > Rhodoferax)
Derived from the reference map by orthology, which does not show that the pathway is active here.

[Reactions]
- UDP-N-acetyl-alpha-D-glucosamine => UDP-N-acetyl-3-(1-carboxyvinyl)-D-glucosamine. Phosphoenolpyruvate + UDP-N-acetyl-alpha-D-glucosamine <=> UDP-N-acetyl-3-(1-carboxyvinyl)-D-glucosamine + Orthophosphate (R00660, EC 2.5.1.7). Catalysed by UDP-N-acetylglucosamine 1-carboxyvinyltransferase: murA (HZ993_08200), murA (HZ993_20880).
- UDP-N-acetyl-3-(1-carboxyvinyl)-D-glucosamine => UDP-N-acetylmuramate. UDP-N-acetylmuramate + NAD+ <=> UDP-N-acetyl-3-(1-carboxyvinyl)-D-glucosamine + NADH + H+ (R03191, EC 1.3.1.98). Catalysed by UDP-N-acetylmuramate dehydrogenase: murB (HZ993_22595).
- UDP-N-acetylmuramate => UDP-N-acetylmuramoyl-L-alanine. ATP + UDP-N-acetylmuramate + L-Alanine <=> ADP + Orthophosphate + UDP-N-acetylmuramoyl-L-alanine (R03193, EC 6.3.2.8). Catalysed by UDP-N-acetylmuramate--alanine ligase: HZ993_19045.
- UDP-N-acetylmuramoyl-L-alanine => UDP-N-acetylmuramoyl-L-alanyl-D-glutamate. ATP + UDP-N-acetylmuramoyl-L-alanine + D-Glutamate <=> ADP + Orthophosphate + UDP-N-acetylmuramoyl-L-alanyl-D-glutamate (R02783, EC 6.3.2.9). Catalysed by UDP-N-acetylmuramoylalanine--D-glutamate ligase: HZ993_19030.
- UDP-N-acetylmuramoyl-L-alanyl-gamma-D-glutamyl-L-lysine + D-Alanyl-D-alanine => UDPMurNAc(oyl-L-Ala-D-gamma-Glu-L-Lys-D-Ala-D-Ala). ATP + UDP-N-acetylmuramoyl-L-alanyl-gamma-D-glutamyl-L-lysine + D-Alanyl-D-alanine <=> ADP + Orthophosphate + UDPMurNAc(oyl-L-Ala-D-gamma-Glu-L-Lys-D-Ala-D-Ala) (R04573, EC 6.3.2.10). Catalysed by UDP-N-acetylmuramoyl-tripeptide--D-alanyl-D-alanine ligase: murF (HZ993_19020).
- UDPMurNAc(oyl-L-Ala-D-gamma-Glu-L-Lys-D-Ala-D-Ala) + di-trans,poly-cis-Undecaprenyl phosphate => MurAc(oyl-L-Ala-D-gamma-Glu-L-Lys-D-Ala-D-Ala)-diphospho-undecaprenol. UDPMurNAc(oyl-L-Ala-D-gamma-Glu-L-Lys-D-Ala-D-Ala) + di-trans,poly-cis-Undecaprenyl phosphate <=> UMP + MurAc(oyl-L-Ala-D-gamma-Glu-L-Lys-D-Ala-D-Ala)-diphospho-undecaprenol (R05629, EC 2.7.8.13). Catalysed by phospho-N-acetylmuramoyl-pentapeptide-transferase: HZ993_19025.
- MurAc(oyl-L-Ala-D-gamma-Glu-L-Lys-D-Ala-D-Ala)-diphospho-undecaprenol => Undecaprenyl-diphospho-N-acetylmuramoyl-(N-acetylglucosamine)-L-alanyl-gamma-D-glutamyl-L-lysyl-D-alanyl-D-alanine. MurAc(oyl-L-Ala-D-gamma-Glu-L-Lys-D-Ala-D-Ala)-diphospho-undecaprenol + UDP-N-acetyl-alpha-D-glucosamine <=> Undecaprenyl-diphospho-N-acetylmuramoyl-(N-acetylglucosamine)-L-alanyl-gamma-D-glutamyl-L-lysyl-D-alanyl-D-alanine + UDP (R05662, EC 2.4.1.227). Catalysed by UDP-N-acetylglucosamine--N-acetylmuramyl-(pentapeptide) pyrophosphoryl-undecaprenol N-acetylglucosamine transferase: murG (HZ993_19040).
- UDP-N-acetylmuramoyl-L-alanyl-D-glutamate => UDP-N-acetylmuramoyl-L-alanyl-gamma-D-glutamyl-meso-2,6-diaminopimelate. ATP + UDP-N-acetylmuramoyl-L-alanyl-D-glutamate + meso-2,6-Diaminoheptanedioate <=> ADP + Orthophosphate + UDP-N-acetylmuramoyl-L-alanyl-gamma-D-glutamyl-meso-2,6-diaminopimelate (R02788, EC 6.3.2.13). Catalysed by UDP-N-acetylmuramoyl-L-alanyl-D-glutamate--2,6-diaminopimelate ligase: HZ993_19015.
- UDP-N-acetylmuramoyl-L-alanyl-gamma-D-glutamyl-meso-2,6-diaminopimelate + D-Alanyl-D-alanine => UDP-N-acetylmuramoyl-L-alanyl-D-glutamyl-6-carboxy-L-lysyl-D-alanyl-D-alanine. ATP + UDP-N-acetylmuramoyl-L-alanyl-gamma-D-glutamyl-meso-2,6-diaminopimelate + D-Alanyl-D-alanine <=> ADP + Orthophosphate + UDP-N-acetylmuramoyl-L-alanyl-D-glutamyl-6-carboxy-L-lysyl-D-alanyl-D-alanine (R04617, EC 6.3.2.10). Catalysed by UDP-N-acetylmuramoyl-tripeptide--D-alanyl-D-alanine ligase: murF.
- UDP-N-acetylmuramoyl-L-alanyl-D-glutamyl-6-carboxy-L-lysyl-D-alanyl-D-alanine + di-trans,poly-cis-Undecaprenyl phosphate => Undecaprenyl-diphospho-N-acetylmuramoyl-L-alanyl-D-glutamyl-meso-2,6-diaminopimeloyl-D-alanyl-D-alanine. UDP-N-acetylmuramoyl-L-alanyl-D-glutamyl-6-carboxy-L-lysyl-D-alanyl-D-alanine + di-trans,poly-cis-Undecaprenyl phosphate <=> UMP + Undecaprenyl-diphospho-N-acetylmuramoyl-L-alanyl-D-glutamyl-meso-2,6-diaminopimeloyl-D-alanyl-D-alanine (R05630, EC 2.7.8.13). Catalysed by phospho-N-acetylmuramoyl-pentapeptide-transferase: HZ993_19025.
- Undecaprenyl-diphospho-N-acetylmuramoyl-L-alanyl-D-glutamyl-meso-2,6-diaminopimeloyl-D-alanyl-D-alanine => Undecaprenyl-diphospho-N-acetylmuramoyl-(N-acetylglucosamine)-L-alanyl-D-glutamyl-meso-2,6-diaminopimeloyl-D-alanyl-D-alanine. Undecaprenyl-diphospho-N-acetylmuramoyl-L-alanyl-D-glutamyl-meso-2,6-diaminopimeloyl-D-alanyl-D-alanine + UDP-N-acetyl-alpha-D-glucosamine <=> Undecaprenyl-diphospho-N-acetylmuramoyl-(N-acetylglucosamine)-L-alanyl-D-glutamyl-meso-2,6-diaminopimeloyl-D-alanyl-D-alanine + UDP (R05032, EC 2.4.1.227). Catalysed by UDP-N-acetylglucosamine--N-acetylmuramyl-(pentapeptide) pyrophosphoryl-undecaprenol N-acetylglucosamine transferase: murG.
- UDP-N-acetyl-3-(1-carboxyvinyl)-D-glucosamine => UDP-N-acetylmuramate. UDP-N-acetylmuramate + NADP+ <=> UDP-N-acetyl-3-(1-carboxyvinyl)-D-glucosamine + NADPH + H+ (R03192, EC 1.3.1.98). Catalysed by UDP-N-acetylmuramate dehydrogenase: murB.
- D-Alanine <=> D-Alanyl-D-alanine. ATP + 2 D-Alanine <=> ADP + Orthophosphate + D-Alanyl-D-alanine (R01150, EC 6.3.2.4). Catalysed by D-alanine-D-alanine ligase: HZ993_19050.
- trans,trans-Farnesyl diphosphate => di-trans,poly-cis-Undecaprenyl diphosphate. trans,trans-Farnesyl diphosphate + 8 Isopentenyl diphosphate <=> di-trans,poly-cis-Undecaprenyl diphosphate + 8 Diphosphate (R06447, EC 2.5.1.31). Catalysed by undecaprenyl diphosphate synthase: uppS (HZ993_01100).
- di-trans,poly-cis-Undecaprenyl diphosphate => di-trans,poly-cis-Undecaprenyl phosphate. di-trans,poly-cis-Undecaprenyl diphosphate + H2O <=> di-trans,poly-cis-Undecaprenyl phosphate + Orthophosphate (R05627, EC 3.6.1.27). Catalysed by undecaprenyl-diphosphatase: HZ993_23895.

[Other genes on the map]
- HZ993_19105: biosynthetic peptidoglycan transglycosylase [K03814; EC 2.4.99.28]
- HZ993_10045: PBP1A family penicillin-binding protein [K05366; EC 2.4.99.28, 3.4.16.4]
- HZ993_20755: penicillin-binding protein 1A [K05366; EC 2.4.99.28, 3.4.16.4]
- pbpC (HZ993_18395): penicillin-binding protein 1C [K05367; EC 2.4.99.28]
- pbpC (HZ993_22470): penicillin-binding protein 1C [K05367; EC 2.4.99.28]
- ftsW (HZ993_19035): putative lipid II flippase FtsW [K03588; EC 2.4.99.28]
- rodA (HZ993_19135): rod shape-determining protein RodA [K05837; EC 2.4.99.28]
- mrdA (HZ993_13470): penicillin-binding protein 2 [K05515; EC 3.4.16.4]
- HZ993_19010: penicillin-binding protein 2 [K03587; EC 3.4.16.4]
- HZ993_13105: D-alanyl-D-alanine carboxypeptidase [K07258; EC 3.4.16.4]
- dacB (HZ993_16070): D-alanyl-D-alanine carboxypeptidase/D-alanyl-D-alanine-endopeptidase [K07259; EC 3.4.16.4, 3.4.21.-]

The pathway described above: Peptidoglycan biosynthesis - Rhodoferax sp. AJA081-3
KEGG pathway rhoa00550
Class: Metabolism > Glycan biosynthesis and metabolism
